Zeatin biosynthesis in Dickeya dadantii (strain Ech586)
Subsystem of Path2Models BMID000000141667, a genome-scale metabolic model of Dickeya dadantii (strain Ech586). It holds 1 reaction and 1 gene.
The model assigns no subsystems; reactions are grouped by the KEGG pathway of their KEGG reaction, so a group may be only a fragment of its pathway. Arrows are two-way because the pipeline did not curate directions.

- Dimethylallyl diphosphate + polynucleotide ⇌ diphosphate(3-) + tRNA containing 6-isopentenyladenosine in the intracellular. delta2-isopentenyl-diphosphate:tRNA isopentenyltransferase (EC 2.5.1.75, 2.5.1.8), encoded by Dd586_3644. KEGG R01122.